Shewanella_SEED_model (YongNie-PKU/GSMM-models): genome-scale metabolic model of an organism or community that the file does not name
File MR_1.sbml in the GitHub repository YongNie-PKU/GSMM-models.

The model has 1320 reactions, 1450 metabolites and 695 genes. Metabolites by compartment: cytosol_0 1334, extracellular_0 116.
The model file names no subsystems; reactions are grouped by the subsystem or pathway that their identifiers have in BiGG, VMH, KEGG or MetaCyc, so a group may be only a fragment of its pathway.

Subsystems (reactions, genes):
- Reactions with no subsystem: 371, 242
- Transport: 68, 77
- Purine metabolism: 64, 47
- Exchange and demand reactions: 62, 0
- Pyrimidine metabolism: 53, 40
- Arginine and proline metabolism: 28, 29
- Porphyrin and chlorophyll metabolism: 26, 19
- Glycine, serine and threonine metabolism: 24, 35
- Valine, leucine and isoleucine degradation: 22, 18
- Cysteine and methionine metabolism: 19, 17
- Glycolysis / Gluconeogenesis: 19, 25
- Fatty acid elongation: 18, 7
- Phenylalanine, tyrosine and tryptophan biosynthesis: 18, 21
- Lipopolysaccharide biosynthesis: 18, 11
- Histidine metabolism: 17, 17
- Ubiquinone and other terpenoid-quinone biosynthesis: 16, 17
- Folate biosynthesis: 15, 14
- Pantothenate and CoA biosynthesis: 15, 10
- Alanine, aspartate and glutamate metabolism: 15, 31
- Pentose phosphate pathway: 15, 14
- Nicotinate and nicotinamide metabolism: 14, 15
- Fatty acid biosynthesis: 14, 13
- Amino sugar and nucleotide sugar metabolism: 13, 14
- Glyoxylate and dicarboxylate metabolism: 13, 17
- Vitamin B6 metabolism: 12, 9
- Citrate cycle (TCA cycle): 12, 11
- Terpenoid backbone biosynthesis: 12, 8
- One carbon pool by folate: 11, 8
- Pyruvate metabolism: 11, 11
- Glycerophospholipid metabolism: 10, 8
- Biosynthesis of unsaturated fatty acids: 10, 2
- Propanoate metabolism: 9, 9
- Riboflavin metabolism: 9, 8
- Glutathione metabolism: 8, 16
- beta-Alanine metabolism: 8, 13
- Inositol phosphate metabolism: 8, 6
- Phenylalanine metabolism: 8, 12
- Peptidoglycan biosynthesis: 7, 6
- Starch and sucrose metabolism: 7, 6
- Primary bile acid biosynthesis: 7, 4
- Valine, leucine and isoleucine biosynthesis: 7, 5
- Lysine biosynthesis: 7, 4
- Naphthalene degradation: 7, 5
- Lysine degradation: 7, 5
- Fatty Acid Degradation: 6, 12
- Anthocyanin biosynthesis: 6, 1
- Galactose metabolism: 6, 5
- Streptomycin biosynthesis: 5, 8
- Pentose and glucuronate interconversions: 5, 5
- Tryptophan metabolism: 5, 2
- Thiamine metabolism: 5, 3
- Fructose and mannose metabolism: 5, 6
- Geraniol degradation: 5, 4
- Phenylpropanoid biosynthesis: 4, 1
- Taurine and hypotaurine metabolism: 4, 4
- Tyrosine metabolism: 4, 6
- Retinol metabolism: 4, 5
- D-Glutamine and D-glutamate metabolism: 4, 3
- Carbon fixation in photosynthetic organisms: 4, 4
- Limonene and pinene degradation: 3, 3
- Methane metabolism: 3, 5
- alpha-Linolenic acid metabolism: 3, 2
- Isoquinoline alkaloid biosynthesis: 3, 1
- Ether lipid metabolism: 3, 2
- Sulfur metabolism: 3, 4
- Chloroalkane and chloroalkene degradation: 3, 7
- Drug metabolism - cytochrome P450: 3, 4
- Benzoate degradation: 3, 4
- Glycerolipid metabolism: 3, 7
- Caprolactam degradation: 2, 2
- glycerol-3-phosphate to cytochrome bo oxidase electron transfer: 2, 1
- Selenocompound metabolism: 2, 2
- Ascorbate and aldarate metabolism: 2, 4
- Carbon fixation pathways in prokaryotes: 2, 6
- Steroid biosynthesis: 2, 1
- Cyanoamino acid metabolism: 2, 3
- Arachidonic acid metabolism: 2, 2
- D-Arginine and D-ornithine metabolism: 2, 2
- superpathway of chorismate metabolism: 2, 1
- Polycyclic aromatic hydrocarbon degradation: 2, 1
- Nitrogen metabolism: 2, 2
- Butanoate metabolism: 2, 7
- Lipid A-core biosynthesis (E. coli K-12): 2, 1
- sophoraflavanone G biosynthesis: 2, 2
- Biotin metabolism: 2, 2
- adenosylcobalamin biosynthesis II (aerobic): 2, 1
- D-Alanine metabolism: 2, 1
- aerobic respiration I (cytochrome c): 2, 6
- Synthesis and degradation of ketone bodies: 2, 3
- Zeatin biosynthesis: 2, 1
- long-chain fatty acid activation: 2, 5
- Drug metabolism - other enzymes: 2, 2
- Aminobenzoate degradation: 2, 3
- Biosynthesis of siderophore group nonribosomal peptides: 1, 1
- S-adenosyl-L-methionine cycle I: 1, 1
- superpathway of purines degradation in plants: 1, 1
- homospermidine biosynthesis: 1, 1
- (aminomethyl)phosphonate degradation: 1, 1
- Chlorocyclohexane and chlorobenzene degradation: 1, 1
- kievitone detoxification: 1, 1
- Tropane, piperidine and pyridine alkaloid biosynthesis: 1, 1
- Phosphonate and phosphinate metabolism: 1, 1
- anaerobic aromatic compound degradation (Thauera aromatica): 1, 2
- pyruvate fermentation to opines: 1, 1
- Sphingolipid metabolism: 1, 1
- citrate lyase activation: 1, 1
- superpathway of phospholipid biosynthesis I (bacteria): 1, 1
- Clavulanic acid biosynthesis: 1, 1
- Indole alkaloid biosynthesis: 1, 1
- superoxide radicals degradation: 1, 1
- rubber biosynthesis: 1, 1
- formaldehyde oxidation II (glutathione-dependent): 1, 2
- heterolactic fermentation: 1, 1
- superpathway of phospholipid biosynthesis II (plants): 1, 1
- ATP biosynthesis: 1, 6
- superpathway of methylglyoxal degradation: 1, 1
- Toluene degradation: 1, 2
- ophiobolin F biosynthesis: 1, 1
- Metabolism of xenobiotics by cytochrome P450: 1, 4
- Glycosphingolipid biosynthesis - ganglio series: 1, 1
- L-lysine biosynthesis V: 1, 1
- L-valine degradation I: 1, 1
- Sesquiterpenoid and triterpenoid biosynthesis: 1, 1
- Atrazine degradation: 1, 3
- superpathway of cytosolic glycolysis (plants), pyruvate dehydrogenase and TCA cycle: 1, 2
- L-cysteine degradation III: 1, 1
- pentose phosphate pathway (oxidative branch) I: 1, 1
- 2'-deoxymugineic acid phytosiderophore biosynthesis: 1, 1
- superpathway of (Kdo)2-lipid A biosynthesis: 1, 0

Biomass reaction GramNegativeBiomass auto biomass: 0.00309647 Zn2+ + 0.00309647 Putrescine + 0.154519 L-Phenylalanine + 0.00309647 Ubiquinone-8 + 0.200831 L-Aspartate + 0.00309647 GSH + 0.010648 Stearoylcardiolipin (B. subtilis) + 35.5403 H2O + 0.50987 Glycine + 0.00309647 Heme + 0.0250106 core oligosaccharide lipid A + 0.219088 L-Glutamine + 0.0792636 L-Histidine + DNA replication + 0.127801 L-Methionine + 0.184355 L-Proline + 0.0908319 UTP + 0.00309647 Tetrahydrofolate + 0.010648 Phosphatidylglycerol dioctadecanoyl + 0.010648 Isoheptadecanoylcardiolipin (B. subtilis) + 0.00309647 Cu2+ + RNA transcription + 0.0841036 CTP + 0.00309647 Siroheme + 0.0160207 dGTP + 0.00309647 NAD + 0.00309647 Spermidine + 0.0250106 Peptidoglycan polymer (n subunits) + 0.00309647 5-Methyltetrahydrofolate + 0.375389 L-Leucine + 40.1102 ATP + 0.427934 L-Alanine + 0.0160207 dCTP + 0.00309647 CoA + 0.00309647 ACP + 0.00309647 Calomide + 0.135407 GTP + 0.010648 Dianteisoheptadecanoylphosphatidylglycerol + 0.179456 L-Serine + 0.00309647 Cl- + 0.00309647 Pyridoxal phosphate + 0.00309647 Riboflavin + 0.00309647 2-Demethylmenaquinone 8 + 0.00309647 Ca2+ + 0.00309647 Sulfate + 0.241799 L-Isoleucine + 0.219088 L-Glutamate + 0.010648 Diisoheptadecanoylphosphatidylethanolamine + 0.0472019 L-Tryptophan + 0.010648 Diisoheptadecanoylphosphatidylglycerol + 0.0160207 dATP + 0.00309647 Menaquinone 8 + 0.00309647 fe3 + 0.246697 L-Arginine + 0.00309647 10-Formyltetrahydrofolate + 0.00309647 TPP + 0.120677 L-Tyrosine + 0.352233 L-Valine + 0.285438 L-Lysine + 0.00309647 S-Adenosyl-L-methionine + 0.00309647 Mn2+ + 0.010648 phosphatidylethanolamine dioctadecanoyl + 0.200831 L-Asparagine + 0.00309647 FAD + 0.00309647 NADP + 0.010648 Anteisoheptadecanoylcardiolipin (B. subtilis) + 0.010648 Dianteisoheptadecanoylphosphatidylethanolamine + Protein biosynthesis + 0.00309647 Fe2+ + 0.00309647 Mg + 0.00309647 Co2+ + 0.0761465 L-Cysteine + 0.211073 L-Threonine + 0.0250106 Bactoprenyl diphosphate + 0.00309647 K+ + 0.0160207 TTP => 39.9969 Phosphate + 0.00309647 Cobinamide + 0.484601 PPi + 0.0250106 Peptidoglycan polymer (n-1 subunits) + Biomass + 40 H+ + 0.00309647 apo-ACP + 40 ADP + 0.00309647 Dimethylbenzimidazole